Transport in Saccharomyces cerevisiae S288C (part 48 of 50)
Subsystem of modelSCE_Humantransferin (edkerk/pcSecYeastSpecies), a genome-scale metabolic model of Saccharomyces cerevisiae S288C. It holds 9745 reactions and 290 genes.
The model file names no subsystems; reactions are grouped by the subsystem or pathway that their identifiers have in BiGG, VMH, KEGG or MetaCyc, so a group may be only a fragment of its pathway.

reaction | equation | compartment | EC | gene rule | PMID
r_3549: episterol transport, cytoplasm-ER membrane | episterol [cytoplasm] <=> episterol [endoplasmic reticulum membrane] | several | - | - | -
r_3717: episterol transport, ER membrane-lipid particle | episterol [endoplasmic reticulum membrane] <=> episterol [lipid particle] | several | - | - | -
r_1149_fwd: ethanolamine transport | ethanolamine [extracellular] => ethanolamine [cytoplasm] | several | - | HNM1 | -
r_1149_rvs: ethanolamine transport | ethanolamine [cytoplasm] => ethanolamine [extracellular] | several | - | HNM1 | -
r_1161_1_fwd: fecosterol transport | fecosterol [extracellular] => fecosterol [cytoplasm] | several | - | PDR11 | -
r_1161_1_rvs: fecosterol transport | fecosterol [cytoplasm] => fecosterol [extracellular] | several | - | PDR11 | -
r_1161_2_fwd: fecosterol transport | fecosterol [extracellular] => fecosterol [cytoplasm] | several | - | AUS1 | -
r_1161_2_rvs: fecosterol transport | fecosterol [cytoplasm] => fecosterol [extracellular] | several | - | AUS1 | -
r_1162_1_rvs: fecosterol transport | fecosterol [cytoplasm] => fecosterol [cell envelope] | several | - | PDR11 | -
r_1162_1_fwd: fecosterol transport | fecosterol [cell envelope] => fecosterol [cytoplasm] | several | - | PDR11 | -
r_1162_2_rvs: fecosterol transport | fecosterol [cytoplasm] => fecosterol [cell envelope] | several | - | AUS1 | -
r_1162_2_fwd: fecosterol transport | fecosterol [cell envelope] => fecosterol [cytoplasm] | several | - | AUS1 | -
r_3550: fecosterol transport, cytoplasm-ER membrane | fecosterol [cytoplasm] <=> fecosterol [endoplasmic reticulum membrane] | several | - | - | -
r_3718: fecosterol transport, ER membrane-lipid particle | fecosterol [endoplasmic reticulum membrane] <=> fecosterol [lipid particle] | several | - | - | -
r_1165: GDP-mannose antiport | GDP-alpha-D-mannose [cytoplasm] + GMP [Golgi] => GMP [cytoplasm] + GDP-alpha-D-mannose [Golgi] | several | - | VRG4 | -
r_1803_rvs: GDP-alpha-D-mannose transport | GDP-alpha-D-mannose [Golgi] => GDP-alpha-D-mannose [cytoplasm] | several | - | VRG4 | -
r_1803_fwd: GDP-alpha-D-mannose transport | GDP-alpha-D-mannose [cytoplasm] => GDP-alpha-D-mannose [Golgi] | several | - | VRG4 | -
r_1169_fwd: glycero-3-phospho-1-inositol transport | 1-(sn-glycero-3-phospho)-1D-myo-inositol [extracellular] => 1-(sn-glycero-3-phospho)-1D-myo-inositol [cytoplasm] | several | - | GIT1 | -
r_1169_rvs: glycero-3-phospho-1-inositol transport | 1-(sn-glycero-3-phospho)-1D-myo-inositol [cytoplasm] => 1-(sn-glycero-3-phospho)-1D-myo-inositol [extracellular] | several | - | GIT1 | -
r_3607_rvs: 1-(sn-glycero-3-phospho)-1D-myo-inositol transport, cell envelope-cytoplasm | 1-(sn-glycero-3-phospho)-1D-myo-inositol [cytoplasm] => 1-(sn-glycero-3-phospho)-1D-myo-inositol [cell envelope] | several | - | GIT1 | -
r_3607_fwd: 1-(sn-glycero-3-phospho)-1D-myo-inositol transport, cell envelope-cytoplasm | 1-(sn-glycero-3-phospho)-1D-myo-inositol [cell envelope] => 1-(sn-glycero-3-phospho)-1D-myo-inositol [cytoplasm] | several | - | GIT1 | -
r_1173_1_fwd: glycine transport | H+ [extracellular] + L-glycine [extracellular] => H+ [cytoplasm] + L-glycine [cytoplasm] | several | - | AGP1 | -
r_1173_1_rvs: glycine transport | H+ [cytoplasm] + L-glycine [cytoplasm] => H+ [extracellular] + L-glycine [extracellular] | several | - | AGP1 | -
r_1173_2_fwd: glycine transport | H+ [extracellular] + L-glycine [extracellular] => H+ [cytoplasm] + L-glycine [cytoplasm] | several | - | GAP1 | -
r_1173_2_rvs: glycine transport | H+ [cytoplasm] + L-glycine [cytoplasm] => H+ [extracellular] + L-glycine [extracellular] | several | - | GAP1 | -
r_1173_3_fwd: glycine transport | H+ [extracellular] + L-glycine [extracellular] => H+ [cytoplasm] + L-glycine [cytoplasm] | several | - | TAT2 | -
r_1173_3_rvs: glycine transport | H+ [cytoplasm] + L-glycine [cytoplasm] => H+ [extracellular] + L-glycine [extracellular] | several | - | TAT2 | -
r_1173_4_fwd: glycine transport | H+ [extracellular] + L-glycine [extracellular] => H+ [cytoplasm] + L-glycine [cytoplasm] | several | - | PUT4 | -
r_1173_4_rvs: glycine transport | H+ [cytoplasm] + L-glycine [cytoplasm] => H+ [extracellular] + L-glycine [extracellular] | several | - | PUT4 | -
r_1173_5_fwd: glycine transport | H+ [extracellular] + L-glycine [extracellular] => H+ [cytoplasm] + L-glycine [cytoplasm] | several | - | DIP5 | -
r_1173_5_rvs: glycine transport | H+ [cytoplasm] + L-glycine [cytoplasm] => H+ [extracellular] + L-glycine [extracellular] | several | - | DIP5 | -
r_1811_fwd: glycine transport | L-glycine [cytoplasm] => L-glycine [mitochondrion] | several | - | YMC1 | -
r_1811_rvs: glycine transport | L-glycine [mitochondrion] => L-glycine [cytoplasm] | several | - | YMC1 | -
r_4483: Glycine transport (vacuole) | H+ [cytoplasm] + L-glycine [cytoplasm] <=> H+ [vacuole] + L-glycine [vacuole] | several | - | - | -
r_1176_1_fwd: guanine transport | H+ [extracellular] + guanine [extracellular] => H+ [cytoplasm] + guanine [cytoplasm] | several | - | FCY2 | -
r_1176_1_rvs: guanine transport | H+ [cytoplasm] + guanine [cytoplasm] => H+ [extracellular] + guanine [extracellular] | several | - | FCY2 | -
r_1176_2_fwd: guanine transport | H+ [extracellular] + guanine [extracellular] => H+ [cytoplasm] + guanine [cytoplasm] | several | - | FCY21 | -
r_1176_2_rvs: guanine transport | H+ [cytoplasm] + guanine [cytoplasm] => H+ [extracellular] + guanine [extracellular] | several | - | FCY21 | -
r_1176_3_fwd: guanine transport | H+ [extracellular] + guanine [extracellular] => H+ [cytoplasm] + guanine [cytoplasm] | several | - | FCY22 | -
r_1176_3_rvs: guanine transport | H+ [cytoplasm] + guanine [cytoplasm] => H+ [extracellular] + guanine [extracellular] | several | - | FCY22 | -
r_1176_4_fwd: guanine transport | H+ [extracellular] + guanine [extracellular] => H+ [cytoplasm] + guanine [cytoplasm] | several | - | TPN1 | -
r_1176_4_rvs: guanine transport | H+ [cytoplasm] + guanine [cytoplasm] => H+ [extracellular] + guanine [extracellular] | several | - | TPN1 | -
r_1819: guanine transport | guanine [cytoplasm] <=> guanine [mitochondrion] | several | - | - | -
r_1184_1_fwd: L-arganine transport | H+ [extracellular] + L-arginine [extracellular] => H+ [cytoplasm] + L-arginine [cytoplasm] | several | - | CAN1 | -
r_1184_1_rvs: L-arganine transport | H+ [cytoplasm] + L-arginine [cytoplasm] => H+ [extracellular] + L-arginine [extracellular] | several | - | CAN1 | -
r_1184_2_fwd: L-arganine transport | H+ [extracellular] + L-arginine [extracellular] => H+ [cytoplasm] + L-arginine [cytoplasm] | several | - | GAP1 | -
r_1184_2_rvs: L-arganine transport | H+ [cytoplasm] + L-arginine [cytoplasm] => H+ [extracellular] + L-arginine [extracellular] | several | - | GAP1 | -
r_1184_3_fwd: L-arganine transport | H+ [extracellular] + L-arginine [extracellular] => H+ [cytoplasm] + L-arginine [cytoplasm] | several | - | ALP1 | -
r_1184_3_rvs: L-arganine transport | H+ [cytoplasm] + L-arginine [cytoplasm] => H+ [extracellular] + L-arginine [extracellular] | several | - | ALP1 | -
r_1185_1: L-arganine transport | L-arginine [cytoplasm] + H+ [vacuole] => H+ [cytoplasm] + L-arginine [vacuole] | several | - | YPQ1 | -
r_4161_1_fwd: Probable vacuolar amino acid transporter YPQ3 (PQ-loop repeat-containing protein 3) (Protein RTC2) (Restriction of telomere capping protein 2) | L-arginine [vacuole] => L-arginine [cytoplasm] | several | - | RTC2 | -
r_1185_2: L-arganine transport | L-arginine [cytoplasm] + H+ [vacuole] => H+ [cytoplasm] + L-arginine [vacuole] | several | - | VBA2 | -
r_4161_2_fwd: Probable vacuolar amino acid transporter YPQ3 (PQ-loop repeat-containing protein 3) (Protein RTC2) (Restriction of telomere capping protein 2) | L-arginine [vacuole] => L-arginine [cytoplasm] | several | - | YPQ2 | -
r_1657: arginine transport | H+ [cytoplasm] + L-arginine [cytoplasm] => H+ [mitochondrion] + L-arginine [mitochondrion] | several | - | RTC2 | -
r_4161_1_rvs: Probable vacuolar amino acid transporter YPQ3 (PQ-loop repeat-containing protein 3) (Protein RTC2) (Restriction of telomere capping protein 2) | L-arginine [cytoplasm] => L-arginine [vacuole] | several | - | RTC2 | -
r_4161_2_rvs: Probable vacuolar amino acid transporter YPQ3 (PQ-loop repeat-containing protein 3) (Protein RTC2) (Restriction of telomere capping protein 2) | L-arginine [cytoplasm] => L-arginine [vacuole] | several | - | YPQ2 | -
r_1186_1_fwd: L-asparagine transport | H+ [extracellular] + L-asparagine [extracellular] => H+ [cytoplasm] + L-asparagine [cytoplasm] | several | - | AGP1 | -
r_1186_1_rvs: L-asparagine transport | H+ [cytoplasm] + L-asparagine [cytoplasm] => H+ [extracellular] + L-asparagine [extracellular] | several | - | AGP1 | -
r_1186_2_fwd: L-asparagine transport | H+ [extracellular] + L-asparagine [extracellular] => H+ [cytoplasm] + L-asparagine [cytoplasm] | several | - | GNP1 | -
r_1186_2_rvs: L-asparagine transport | H+ [cytoplasm] + L-asparagine [cytoplasm] => H+ [extracellular] + L-asparagine [extracellular] | several | - | GNP1 | -
r_1186_3_fwd: L-asparagine transport | H+ [extracellular] + L-asparagine [extracellular] => H+ [cytoplasm] + L-asparagine [cytoplasm] | several | - | GAP1 | -
r_1186_3_rvs: L-asparagine transport | H+ [cytoplasm] + L-asparagine [cytoplasm] => H+ [extracellular] + L-asparagine [extracellular] | several | - | GAP1 | -
r_1186_4_fwd: L-asparagine transport | H+ [extracellular] + L-asparagine [extracellular] => H+ [cytoplasm] + L-asparagine [cytoplasm] | several | - | DIP5 | -
r_1186_4_rvs: L-asparagine transport | H+ [cytoplasm] + L-asparagine [cytoplasm] => H+ [extracellular] + L-asparagine [extracellular] | several | - | DIP5 | -
r_1187: L-asparagine transport | L-asparagine [cytoplasm] + H+ [vacuole] => H+ [cytoplasm] + L-asparagine [vacuole] | several | - | AVT1 | -
r_1188_1: L-aspartate transport | H+ [vacuole] + L-asparagine [vacuole] => H+ [cytoplasm] + L-asparagine [cytoplasm] | several | - | AVT3 | -
r_1658: asparagine transport | L-asparagine [cytoplasm] => L-asparagine [mitochondrion] | several | - | GNP1 | -
r_1188_2: L-aspartate transport | H+ [vacuole] + L-asparagine [vacuole] => H+ [cytoplasm] + L-asparagine [cytoplasm] | several | - | AVT4 | -
r_1192_1_fwd: L-cystine transport | H+ [extracellular] + L-cysteine [extracellular] => H+ [cytoplasm] + L-cysteine [cytoplasm] | several | - | BAP2 | -
r_1192_1_rvs: L-cystine transport | H+ [cytoplasm] + L-cysteine [cytoplasm] => H+ [extracellular] + L-cysteine [extracellular] | several | - | BAP2 | -
r_1192_2_fwd: L-cystine transport | H+ [extracellular] + L-cysteine [extracellular] => H+ [cytoplasm] + L-cysteine [cytoplasm] | several | - | TAT1 | -
r_1192_2_rvs: L-cystine transport | H+ [cytoplasm] + L-cysteine [cytoplasm] => H+ [extracellular] + L-cysteine [extracellular] | several | - | TAT1 | -
r_1192_3_fwd: L-cystine transport | H+ [extracellular] + L-cysteine [extracellular] => H+ [cytoplasm] + L-cysteine [cytoplasm] | several | - | AGP1 | -
r_1192_3_rvs: L-cystine transport | H+ [cytoplasm] + L-cysteine [cytoplasm] => H+ [extracellular] + L-cysteine [extracellular] | several | - | AGP1 | -
r_1192_4_fwd: L-cystine transport | H+ [extracellular] + L-cysteine [extracellular] => H+ [cytoplasm] + L-cysteine [cytoplasm] | several | - | BAP3 | -
r_1192_4_rvs: L-cystine transport | H+ [cytoplasm] + L-cysteine [cytoplasm] => H+ [extracellular] + L-cysteine [extracellular] | several | - | BAP3 | -
r_1192_5_fwd: L-cystine transport | H+ [extracellular] + L-cysteine [extracellular] => H+ [cytoplasm] + L-cysteine [cytoplasm] | several | - | GNP1 | -
r_1192_5_rvs: L-cystine transport | H+ [cytoplasm] + L-cysteine [cytoplasm] => H+ [extracellular] + L-cysteine [extracellular] | several | - | GNP1 | -
r_1192_6_fwd: L-cystine transport | H+ [extracellular] + L-cysteine [extracellular] => H+ [cytoplasm] + L-cysteine [cytoplasm] | several | - | GAP1 | -
r_1192_6_rvs: L-cystine transport | H+ [cytoplasm] + L-cysteine [cytoplasm] => H+ [extracellular] + L-cysteine [extracellular] | several | - | GAP1 | -
r_1192_7_fwd: L-cystine transport | H+ [extracellular] + L-cysteine [extracellular] => H+ [cytoplasm] + L-cysteine [cytoplasm] | several | - | TAT2 | -
r_1192_7_rvs: L-cystine transport | H+ [cytoplasm] + L-cysteine [cytoplasm] => H+ [extracellular] + L-cysteine [extracellular] | several | - | TAT2 | -
r_4664: L-cysteine transporting into mitochondrion | L-cysteine [cytoplasm] => L-cysteine [mitochondrion] | several | - | - | -
r_1197: L-glutamine transport | L-glutamine [cytoplasm] + H+ [vacuole] => H+ [cytoplasm] + L-glutamine [vacuole] | several | - | AVT1 | -
r_1198_1: L-glutamine transport | H+ [vacuole] + L-glutamine [vacuole] => H+ [cytoplasm] + L-glutamine [cytoplasm] | several | - | AVT3 | -
r_1199_1_rvs: L-glutamine transport | H+ [cytoplasm] + L-glutamine [cytoplasm] => H+ [extracellular] + L-glutamine [extracellular] | several | - | AGP1 | -
r_1199_1_fwd: L-glutamine transport | H+ [extracellular] + L-glutamine [extracellular] => H+ [cytoplasm] + L-glutamine [cytoplasm] | several | - | AGP1 | -
r_1199_2_rvs: L-glutamine transport | H+ [cytoplasm] + L-glutamine [cytoplasm] => H+ [extracellular] + L-glutamine [extracellular] | several | - | GNP1 | -
r_1199_2_fwd: L-glutamine transport | H+ [extracellular] + L-glutamine [extracellular] => H+ [cytoplasm] + L-glutamine [cytoplasm] | several | - | GNP1 | -
r_1199_3_rvs: L-glutamine transport | H+ [cytoplasm] + L-glutamine [cytoplasm] => H+ [extracellular] + L-glutamine [extracellular] | several | - | GAP1 | -
r_1199_3_fwd: L-glutamine transport | H+ [extracellular] + L-glutamine [extracellular] => H+ [cytoplasm] + L-glutamine [cytoplasm] | several | - | GAP1 | -
r_1199_4_rvs: L-glutamine transport | H+ [cytoplasm] + L-glutamine [cytoplasm] => H+ [extracellular] + L-glutamine [extracellular] | several | - | DIP5 | -
r_1199_4_fwd: L-glutamine transport | H+ [extracellular] + L-glutamine [extracellular] => H+ [cytoplasm] + L-glutamine [cytoplasm] | several | - | DIP5 | -
r_1892: L-glutamine transport | L-glutamine [cytoplasm] <=> L-glutamine [nucleus] | several | - | - | -
r_4615: L-glutamine transport | L-glutamine [cytoplasm] <=> L-glutamine [mitochondrion] | several | - | - | -
r_1198_2: L-glutamine transport | H+ [vacuole] + L-glutamine [vacuole] => H+ [cytoplasm] + L-glutamine [cytoplasm] | several | - | AVT4 | -
r_1200_1: L-histidine transport, vacuolar | L-histidine [cytoplasm] + H+ [vacuole] => H+ [cytoplasm] + L-histidine [vacuole] | several | - | YPQ1 | -
r_4162_1_fwd: Probable vacuolar amino acid transporter YPQ3 (PQ-loop repeat-containing protein 3) (Protein RTC2) (Restriction of telomere capping protein 2) | L-histidine [vacuole] => L-histidine [cytoplasm] | several | - | RTC2 | -
r_1200_2: L-histidine transport, vacuolar | L-histidine [cytoplasm] + H+ [vacuole] => H+ [cytoplasm] + L-histidine [vacuole] | several | - | VBA2 | -
r_4162_2_fwd: Probable vacuolar amino acid transporter YPQ3 (PQ-loop repeat-containing protein 3) (Protein RTC2) (Restriction of telomere capping protein 2) | L-histidine [vacuole] => L-histidine [cytoplasm] | several | - | YPQ2 | -
r_1200_3: L-histidine transport, vacuolar | L-histidine [cytoplasm] + H+ [vacuole] => H+ [cytoplasm] + L-histidine [vacuole] | several | - | VBA3 | -
r_1200_4: L-histidine transport, vacuolar | L-histidine [cytoplasm] + H+ [vacuole] => H+ [cytoplasm] + L-histidine [vacuole] | several | - | VBA1 | -
r_1201_1_rvs: L-histidine transport | H+ [cytoplasm] + L-histidine [cytoplasm] => H+ [extracellular] + L-histidine [extracellular] | several | - | TAT1 | -
r_1201_1_fwd: L-histidine transport | H+ [extracellular] + L-histidine [extracellular] => H+ [cytoplasm] + L-histidine [cytoplasm] | several | - | TAT1 | -
r_1201_2_rvs: L-histidine transport | H+ [cytoplasm] + L-histidine [cytoplasm] => H+ [extracellular] + L-histidine [extracellular] | several | - | HIP1 | -
r_1201_2_fwd: L-histidine transport | H+ [extracellular] + L-histidine [extracellular] => H+ [cytoplasm] + L-histidine [cytoplasm] | several | - | HIP1 | -
r_1201_3_rvs: L-histidine transport | H+ [cytoplasm] + L-histidine [cytoplasm] => H+ [extracellular] + L-histidine [extracellular] | several | - | GAP1 | -
r_1201_3_fwd: L-histidine transport | H+ [extracellular] + L-histidine [extracellular] => H+ [cytoplasm] + L-histidine [cytoplasm] | several | - | GAP1 | -
r_1837: L-histidine transport, mitochondrial | L-histidine [cytoplasm] => L-histidine [mitochondrion] | several | - | RTC2 | -
r_4162_1_rvs: Probable vacuolar amino acid transporter YPQ3 (PQ-loop repeat-containing protein 3) (Protein RTC2) (Restriction of telomere capping protein 2) | L-histidine [cytoplasm] => L-histidine [vacuole] | several | - | RTC2 | -
r_4162_2_rvs: Probable vacuolar amino acid transporter YPQ3 (PQ-loop repeat-containing protein 3) (Protein RTC2) (Restriction of telomere capping protein 2) | L-histidine [cytoplasm] => L-histidine [vacuole] | several | - | YPQ2 | -
r_1208_fwd: L-leucine transport, vacuoluar | L-leucine [vacuole] => L-leucine [cytoplasm] | several | - | ATG22 | -
r_1208_rvs: L-leucine transport, vacuoluar | L-leucine [cytoplasm] => L-leucine [vacuole] | several | - | ATG22 | -
r_1210_1: L-leucine transport, vacuoluar | H+ [vacuole] + L-leucine [vacuole] => H+ [cytoplasm] + L-leucine [cytoplasm] | several | - | AVT3 | -
r_1209: L-leucine transport, vacuoluar | L-leucine [cytoplasm] + H+ [vacuole] => H+ [cytoplasm] + L-leucine [vacuole] | several | - | AVT1 | -
r_1210_2: L-leucine transport, vacuoluar | H+ [vacuole] + L-leucine [vacuole] => H+ [cytoplasm] + L-leucine [cytoplasm] | several | - | AVT4 | -
r_1211_1_rvs: L-leucine transport | H+ [cytoplasm] + L-leucine [cytoplasm] => H+ [extracellular] + L-leucine [extracellular] | several | - | BAP2 | -
r_1211_1_fwd: L-leucine transport | H+ [extracellular] + L-leucine [extracellular] => H+ [cytoplasm] + L-leucine [cytoplasm] | several | - | BAP2 | -
r_1211_2_rvs: L-leucine transport | H+ [cytoplasm] + L-leucine [cytoplasm] => H+ [extracellular] + L-leucine [extracellular] | several | - | TAT1 | -
r_1211_2_fwd: L-leucine transport | H+ [extracellular] + L-leucine [extracellular] => H+ [cytoplasm] + L-leucine [cytoplasm] | several | - | TAT1 | -
r_1211_3_rvs: L-leucine transport | H+ [cytoplasm] + L-leucine [cytoplasm] => H+ [extracellular] + L-leucine [extracellular] | several | - | AGP1 | -
r_1211_3_fwd: L-leucine transport | H+ [extracellular] + L-leucine [extracellular] => H+ [cytoplasm] + L-leucine [cytoplasm] | several | - | AGP1 | -
r_1211_4_rvs: L-leucine transport | H+ [cytoplasm] + L-leucine [cytoplasm] => H+ [extracellular] + L-leucine [extracellular] | several | - | BAP3 | -
r_1211_4_fwd: L-leucine transport | H+ [extracellular] + L-leucine [extracellular] => H+ [cytoplasm] + L-leucine [cytoplasm] | several | - | BAP3 | -
r_1211_5_rvs: L-leucine transport | H+ [cytoplasm] + L-leucine [cytoplasm] => H+ [extracellular] + L-leucine [extracellular] | several | - | GNP1 | -
r_1211_5_fwd: L-leucine transport | H+ [extracellular] + L-leucine [extracellular] => H+ [cytoplasm] + L-leucine [cytoplasm] | several | - | GNP1 | -
r_1211_6_rvs: L-leucine transport | H+ [cytoplasm] + L-leucine [cytoplasm] => H+ [extracellular] + L-leucine [extracellular] | several | - | GAP1 | -
r_1211_6_fwd: L-leucine transport | H+ [extracellular] + L-leucine [extracellular] => H+ [cytoplasm] + L-leucine [cytoplasm] | several | - | GAP1 | -
r_1212_1: L-lysine transport | L-lysine [cytoplasm] + H+ [vacuole] => H+ [cytoplasm] + L-lysine [vacuole] | several | - | YPQ1 | -
r_4163_1_fwd: Probable vacuolar amino acid transporter YPQ3 (PQ-loop repeat-containing protein 3) (Protein RTC2) (Restriction of telomere capping protein 2) | L-lysine [vacuole] => L-lysine [cytoplasm] | several | - | RTC2 | -
r_1212_2: L-lysine transport | L-lysine [cytoplasm] + H+ [vacuole] => H+ [cytoplasm] + L-lysine [vacuole] | several | - | VBA2 | -
r_4163_2_fwd: Probable vacuolar amino acid transporter YPQ3 (PQ-loop repeat-containing protein 3) (Protein RTC2) (Restriction of telomere capping protein 2) | L-lysine [vacuole] => L-lysine [cytoplasm] | several | - | YPQ2 | -
r_1212_3: L-lysine transport | L-lysine [cytoplasm] + H+ [vacuole] => H+ [cytoplasm] + L-lysine [vacuole] | several | - | VBA3 | -
r_1212_4: L-lysine transport | L-lysine [cytoplasm] + H+ [vacuole] => H+ [cytoplasm] + L-lysine [vacuole] | several | - | VBA1 | -
r_1213_1_rvs: L-lysine transport | H+ [cytoplasm] + L-lysine [cytoplasm] => H+ [extracellular] + L-lysine [extracellular] | several | - | GAP1 | -
r_1213_1_fwd: L-lysine transport | H+ [extracellular] + L-lysine [extracellular] => H+ [cytoplasm] + L-lysine [cytoplasm] | several | - | GAP1 | -
r_1213_2_rvs: L-lysine transport | H+ [cytoplasm] + L-lysine [cytoplasm] => H+ [extracellular] + L-lysine [extracellular] | several | - | LYP1 | -
r_1213_2_fwd: L-lysine transport | H+ [extracellular] + L-lysine [extracellular] => H+ [cytoplasm] + L-lysine [cytoplasm] | several | - | LYP1 | -
r_1919: lysine transport | L-lysine [cytoplasm] => L-lysine [mitochondrion] | several | - | RTC2 | -
r_4163_1_rvs: Probable vacuolar amino acid transporter YPQ3 (PQ-loop repeat-containing protein 3) (Protein RTC2) (Restriction of telomere capping protein 2) | L-lysine [cytoplasm] => L-lysine [vacuole] | several | - | RTC2 | -
r_4163_2_rvs: Probable vacuolar amino acid transporter YPQ3 (PQ-loop repeat-containing protein 3) (Protein RTC2) (Restriction of telomere capping protein 2) | L-lysine [cytoplasm] => L-lysine [vacuole] | several | - | YPQ2 | -
r_1214_1_fwd: L-methionine transport | H+ [extracellular] + L-methionine [extracellular] => H+ [cytoplasm] + L-methionine [cytoplasm] | several | - | BAP2 | -
r_1214_1_rvs: L-methionine transport | H+ [cytoplasm] + L-methionine [cytoplasm] => H+ [extracellular] + L-methionine [extracellular] | several | - | BAP2 | -
r_1214_2_fwd: L-methionine transport | H+ [extracellular] + L-methionine [extracellular] => H+ [cytoplasm] + L-methionine [cytoplasm] | several | - | AGP1 | -
r_1214_2_rvs: L-methionine transport | H+ [cytoplasm] + L-methionine [cytoplasm] => H+ [extracellular] + L-methionine [extracellular] | several | - | AGP1 | -
r_1214_3_fwd: L-methionine transport | H+ [extracellular] + L-methionine [extracellular] => H+ [cytoplasm] + L-methionine [cytoplasm] | several | - | BAP3 | -
r_1214_3_rvs: L-methionine transport | H+ [cytoplasm] + L-methionine [cytoplasm] => H+ [extracellular] + L-methionine [extracellular] | several | - | BAP3 | -
r_1214_4_fwd: L-methionine transport | H+ [extracellular] + L-methionine [extracellular] => H+ [cytoplasm] + L-methionine [cytoplasm] | several | - | GNP1 | -
r_1214_4_rvs: L-methionine transport | H+ [cytoplasm] + L-methionine [cytoplasm] => H+ [extracellular] + L-methionine [extracellular] | several | - | GNP1 | -
r_1214_5_fwd: L-methionine transport | H+ [extracellular] + L-methionine [extracellular] => H+ [cytoplasm] + L-methionine [cytoplasm] | several | - | MUP1 | -
r_1214_5_rvs: L-methionine transport | H+ [cytoplasm] + L-methionine [cytoplasm] => H+ [extracellular] + L-methionine [extracellular] | several | - | MUP1 | -
r_1214_6_fwd: L-methionine transport | H+ [extracellular] + L-methionine [extracellular] => H+ [cytoplasm] + L-methionine [cytoplasm] | several | - | MUP3 | -
r_1214_6_rvs: L-methionine transport | H+ [cytoplasm] + L-methionine [cytoplasm] => H+ [extracellular] + L-methionine [extracellular] | several | - | MUP3 | -
r_1214_7_fwd: L-methionine transport | H+ [extracellular] + L-methionine [extracellular] => H+ [cytoplasm] + L-methionine [cytoplasm] | several | - | GAP1 | -
r_1214_7_rvs: L-methionine transport | H+ [cytoplasm] + L-methionine [cytoplasm] => H+ [extracellular] + L-methionine [extracellular] | several | - | GAP1 | -
r_4440: L-methionine transport, vacuoluar | L-methionine [cytoplasm] <=> L-methionine [vacuole] | several | - | - | -
r_4665: L-methionine transporting into mitochondrion | L-methionine [cytoplasm] => L-methionine [mitochondrion] | several | - | - | -
r_1935: methionine transport | L-methionine [mitochondrion] => L-methionine [cytoplasm] | several | - | GNP1 | -
r_1215_1_fwd: L-phenylalanine transport | H+ [extracellular] + L-phenylalanine [extracellular] => H+ [cytoplasm] + L-phenylalanine [cytoplasm] | several | - | BAP2 | -
r_1215_1_rvs: L-phenylalanine transport | H+ [cytoplasm] + L-phenylalanine [cytoplasm] => H+ [extracellular] + L-phenylalanine [extracellular] | several | - | BAP2 | -
r_1215_2_fwd: L-phenylalanine transport | H+ [extracellular] + L-phenylalanine [extracellular] => H+ [cytoplasm] + L-phenylalanine [cytoplasm] | several | - | AGP1 | -
r_1215_2_rvs: L-phenylalanine transport | H+ [cytoplasm] + L-phenylalanine [cytoplasm] => H+ [extracellular] + L-phenylalanine [extracellular] | several | - | AGP1 | -
r_1215_3_fwd: L-phenylalanine transport | H+ [extracellular] + L-phenylalanine [extracellular] => H+ [cytoplasm] + L-phenylalanine [cytoplasm] | several | - | BAP3 | -
r_1215_3_rvs: L-phenylalanine transport | H+ [cytoplasm] + L-phenylalanine [cytoplasm] => H+ [extracellular] + L-phenylalanine [extracellular] | several | - | BAP3 | -
r_1215_4_fwd: L-phenylalanine transport | H+ [extracellular] + L-phenylalanine [extracellular] => H+ [cytoplasm] + L-phenylalanine [cytoplasm] | several | - | GAP1 | -
r_1215_4_rvs: L-phenylalanine transport | H+ [cytoplasm] + L-phenylalanine [cytoplasm] => H+ [extracellular] + L-phenylalanine [extracellular] | several | - | GAP1 | -
r_1215_5_fwd: L-phenylalanine transport | H+ [extracellular] + L-phenylalanine [extracellular] => H+ [cytoplasm] + L-phenylalanine [cytoplasm] | several | - | TAT2 | -
r_1215_5_rvs: L-phenylalanine transport | H+ [cytoplasm] + L-phenylalanine [cytoplasm] => H+ [extracellular] + L-phenylalanine [extracellular] | several | - | TAT2 | -
r_2004: phenylalanine transport | L-phenylalanine [cytoplasm] => L-phenylalanine [mitochondrion] | several | - | - | -
r_1216_1_fwd: L-proline transport | H+ [extracellular] + L-proline [extracellular] => H+ [cytoplasm] + L-proline [cytoplasm] | several | - | GAP1 | -
r_1216_1_rvs: L-proline transport | H+ [cytoplasm] + L-proline [cytoplasm] => H+ [extracellular] + L-proline [extracellular] | several | - | GAP1 | -
r_1216_2_fwd: L-proline transport | H+ [extracellular] + L-proline [extracellular] => H+ [cytoplasm] + L-proline [cytoplasm] | several | - | PUT4 | -
r_1216_2_rvs: L-proline transport | H+ [cytoplasm] + L-proline [cytoplasm] => H+ [extracellular] + L-proline [extracellular] | several | - | PUT4 | -
r_1905: L-proline transport | L-proline [cytoplasm] <=> L-proline [mitochondrion] | several | - | - | -
r_1217_1_fwd: L-serine transport | H+ [extracellular] + L-serine [extracellular] => H+ [cytoplasm] + L-serine [cytoplasm] | several | - | AGP1 | -
r_1217_1_rvs: L-serine transport | H+ [cytoplasm] + L-serine [cytoplasm] => H+ [extracellular] + L-serine [extracellular] | several | - | AGP1 | -
r_1217_2_fwd: L-serine transport | H+ [extracellular] + L-serine [extracellular] => H+ [cytoplasm] + L-serine [cytoplasm] | several | - | GNP1 | -
r_1217_2_rvs: L-serine transport | H+ [cytoplasm] + L-serine [cytoplasm] => H+ [extracellular] + L-serine [extracellular] | several | - | GNP1 | -
r_1217_3_fwd: L-serine transport | H+ [extracellular] + L-serine [extracellular] => H+ [cytoplasm] + L-serine [cytoplasm] | several | - | AGP3 | -
r_1217_3_rvs: L-serine transport | H+ [cytoplasm] + L-serine [cytoplasm] => H+ [extracellular] + L-serine [extracellular] | several | - | AGP3 | -
r_1217_4_fwd: L-serine transport | H+ [extracellular] + L-serine [extracellular] => H+ [cytoplasm] + L-serine [cytoplasm] | several | - | GAP1 | -
r_1217_4_rvs: L-serine transport | H+ [cytoplasm] + L-serine [cytoplasm] => H+ [extracellular] + L-serine [extracellular] | several | - | GAP1 | -
r_1217_5_fwd: L-serine transport | H+ [extracellular] + L-serine [extracellular] => H+ [cytoplasm] + L-serine [cytoplasm] | several | - | DIP5 | -
r_1217_5_rvs: L-serine transport | H+ [cytoplasm] + L-serine [cytoplasm] => H+ [extracellular] + L-serine [extracellular] | several | - | DIP5 | -
r_1217_6_fwd: L-serine transport | H+ [extracellular] + L-serine [extracellular] => H+ [cytoplasm] + L-serine [cytoplasm] | several | - | TMS1 | -
r_1217_6_rvs: L-serine transport | H+ [cytoplasm] + L-serine [cytoplasm] => H+ [extracellular] + L-serine [extracellular] | several | - | TMS1 | -
r_1907_fwd: L-serine transport | L-serine [cytoplasm] => L-serine [endoplasmic reticulum] | several | - | GAP1 | -
r_1907_rvs: L-serine transport | L-serine [endoplasmic reticulum] => L-serine [cytoplasm] | several | - | GAP1 | -
r_2045_fwd: serine transport | L-serine [cytoplasm] => L-serine [mitochondrion] | several | - | GNP1 | -
r_2045_rvs: serine transport | L-serine [mitochondrion] => L-serine [cytoplasm] | several | - | GNP1 | - Closed in the default model.
r_3545_fwd: L-serine transport, cytoplasm-ER membrane | L-serine [cytoplasm] => L-serine [endoplasmic reticulum membrane] | several | - | GAP1 | -
r_3545_rvs: L-serine transport, cytoplasm-ER membrane | L-serine [endoplasmic reticulum membrane] => L-serine [cytoplasm] | several | - | GAP1 | -
r_1218_1_fwd: L-threonine transport | H+ [extracellular] + L-threonine [extracellular] => H+ [cytoplasm] + L-threonine [cytoplasm] | several | - | TAT1 | -
r_1218_1_rvs: L-threonine transport | H+ [cytoplasm] + L-threonine [cytoplasm] => H+ [extracellular] + L-threonine [extracellular] | several | - | TAT1 | -
r_1218_2_fwd: L-threonine transport | H+ [extracellular] + L-threonine [extracellular] => H+ [cytoplasm] + L-threonine [cytoplasm] | several | - | AGP1 | -
r_1218_2_rvs: L-threonine transport | H+ [cytoplasm] + L-threonine [cytoplasm] => H+ [extracellular] + L-threonine [extracellular] | several | - | AGP1 | -
r_1218_3_fwd: L-threonine transport | H+ [extracellular] + L-threonine [extracellular] => H+ [cytoplasm] + L-threonine [cytoplasm] | several | - | BAP3 | -
r_1218_3_rvs: L-threonine transport | H+ [cytoplasm] + L-threonine [cytoplasm] => H+ [extracellular] + L-threonine [extracellular] | several | - | BAP3 | -
r_1218_4_fwd: L-threonine transport | H+ [extracellular] + L-threonine [extracellular] => H+ [cytoplasm] + L-threonine [cytoplasm] | several | - | GNP1 | -
r_1218_4_rvs: L-threonine transport | H+ [cytoplasm] + L-threonine [cytoplasm] => H+ [extracellular] + L-threonine [extracellular] | several | - | GNP1 | -
r_1218_5_fwd: L-threonine transport | H+ [extracellular] + L-threonine [extracellular] => H+ [cytoplasm] + L-threonine [cytoplasm] | several | - | GAP1 | -
r_1218_5_rvs: L-threonine transport | H+ [cytoplasm] + L-threonine [cytoplasm] => H+ [extracellular] + L-threonine [extracellular] | several | - | GAP1 | -
r_2072: threonine transport | L-threonine [cytoplasm] => L-threonine [mitochondrion] | several | - | GNP1 | -
r_4441: L-threonine transport, vacuoluar | L-threonine [cytoplasm] <=> L-threonine [vacuole] | several | - | - | -
r_1219_1_fwd: L-tryptophan transport | H+ [extracellular] + L-tryptophan [extracellular] => H+ [cytoplasm] + L-tryptophan [cytoplasm] | several | - | BAP2 | -
r_1219_1_rvs: L-tryptophan transport | H+ [cytoplasm] + L-tryptophan [cytoplasm] => H+ [extracellular] + L-tryptophan [extracellular] | several | - | BAP2 | -
r_1219_2_fwd: L-tryptophan transport | H+ [extracellular] + L-tryptophan [extracellular] => H+ [cytoplasm] + L-tryptophan [cytoplasm] | several | - | TAT1 | -
r_1219_2_rvs: L-tryptophan transport | H+ [cytoplasm] + L-tryptophan [cytoplasm] => H+ [extracellular] + L-tryptophan [extracellular] | several | - | TAT1 | -
r_1219_3_fwd: L-tryptophan transport | H+ [extracellular] + L-tryptophan [extracellular] => H+ [cytoplasm] + L-tryptophan [cytoplasm] | several | - | BAP3 | -
r_1219_3_rvs: L-tryptophan transport | H+ [cytoplasm] + L-tryptophan [cytoplasm] => H+ [extracellular] + L-tryptophan [extracellular] | several | - | BAP3 | -
r_1219_4_fwd: L-tryptophan transport | H+ [extracellular] + L-tryptophan [extracellular] => H+ [cytoplasm] + L-tryptophan [cytoplasm] | several | - | GAP1 | -
r_1219_4_rvs: L-tryptophan transport | H+ [cytoplasm] + L-tryptophan [cytoplasm] => H+ [extracellular] + L-tryptophan [extracellular] | several | - | GAP1 | -
r_1219_5_fwd: L-tryptophan transport | H+ [extracellular] + L-tryptophan [extracellular] => H+ [cytoplasm] + L-tryptophan [cytoplasm] | several | - | TAT2 | -
r_1219_5_rvs: L-tryptophan transport | H+ [cytoplasm] + L-tryptophan [cytoplasm] => H+ [extracellular] + L-tryptophan [extracellular] | several | - | TAT2 | -
r_2082: tryptophan transport | L-tryptophan [cytoplasm] => L-tryptophan [mitochondrion] | several | - | - | -
r_1220_fwd: L-tyrosine transport | L-tyrosine [vacuole] => L-tyrosine [cytoplasm] | several | - | ATG22 | -
r_1220_rvs: L-tyrosine transport | L-tyrosine [cytoplasm] => L-tyrosine [vacuole] | several | - | ATG22 | -
r_1222_1: L-tyrosine transport | H+ [vacuole] + L-tyrosine [vacuole] => H+ [cytoplasm] + L-tyrosine [cytoplasm] | several | - | AVT3 | -
r_1221_1: L-tyrosine transport | L-tyrosine [cytoplasm] + H+ [vacuole] => H+ [cytoplasm] + L-tyrosine [vacuole] | several | - | VBA2 | -
r_1222_2: L-tyrosine transport | H+ [vacuole] + L-tyrosine [vacuole] => H+ [cytoplasm] + L-tyrosine [cytoplasm] | several | - | AVT4 | -
r_1221_2: L-tyrosine transport | L-tyrosine [cytoplasm] + H+ [vacuole] => H+ [cytoplasm] + L-tyrosine [vacuole] | several | - | AVT1 | -
r_1223_1_rvs: L-tyrosine transport | H+ [cytoplasm] + L-tyrosine [cytoplasm] => H+ [extracellular] + L-tyrosine [extracellular] | several | - | BAP2 | -
r_1223_1_fwd: L-tyrosine transport | H+ [extracellular] + L-tyrosine [extracellular] => H+ [cytoplasm] + L-tyrosine [cytoplasm] | several | - | BAP2 | -
r_1223_2_rvs: L-tyrosine transport | H+ [cytoplasm] + L-tyrosine [cytoplasm] => H+ [extracellular] + L-tyrosine [extracellular] | several | - | TAT1 | -
r_1223_2_fwd: L-tyrosine transport | H+ [extracellular] + L-tyrosine [extracellular] => H+ [cytoplasm] + L-tyrosine [cytoplasm] | several | - | TAT1 | -
r_1223_3_rvs: L-tyrosine transport | H+ [cytoplasm] + L-tyrosine [cytoplasm] => H+ [extracellular] + L-tyrosine [extracellular] | several | - | AGP1 | -
r_1223_3_fwd: L-tyrosine transport | H+ [extracellular] + L-tyrosine [extracellular] => H+ [cytoplasm] + L-tyrosine [cytoplasm] | several | - | AGP1 | -
r_1223_4_rvs: L-tyrosine transport | H+ [cytoplasm] + L-tyrosine [cytoplasm] => H+ [extracellular] + L-tyrosine [extracellular] | several | - | BAP3 | -
r_1223_4_fwd: L-tyrosine transport | H+ [extracellular] + L-tyrosine [extracellular] => H+ [cytoplasm] + L-tyrosine [cytoplasm] | several | - | BAP3 | -
r_1223_5_rvs: L-tyrosine transport | H+ [cytoplasm] + L-tyrosine [cytoplasm] => H+ [extracellular] + L-tyrosine [extracellular] | several | - | GAP1 | -
r_1223_5_fwd: L-tyrosine transport | H+ [extracellular] + L-tyrosine [extracellular] => H+ [cytoplasm] + L-tyrosine [cytoplasm] | several | - | GAP1 | -
r_1223_6_rvs: L-tyrosine transport | H+ [cytoplasm] + L-tyrosine [cytoplasm] => H+ [extracellular] + L-tyrosine [extracellular] | several | - | TAT2 | -
r_1223_6_fwd: L-tyrosine transport | H+ [extracellular] + L-tyrosine [extracellular] => H+ [cytoplasm] + L-tyrosine [cytoplasm] | several | - | TAT2 | -
r_2086: tyrosine transport | L-tyrosine [cytoplasm] => L-tyrosine [mitochondrion] | several | - | - | -
r_2087: tyrosine transport | L-tyrosine [cytoplasm] <=> L-tyrosine [peroxisome] | several | - | - | -
r_1224_1_fwd: L-valine transport | H+ [extracellular] + L-valine [extracellular] => H+ [cytoplasm] + L-valine [cytoplasm] | several | - | BAP2 | -
r_1224_1_rvs: L-valine transport | H+ [cytoplasm] + L-valine [cytoplasm] => H+ [extracellular] + L-valine [extracellular] | several | - | BAP2 | -
r_1224_2_fwd: L-valine transport | H+ [extracellular] + L-valine [extracellular] => H+ [cytoplasm] + L-valine [cytoplasm] | several | - | TAT1 | -
r_1224_2_rvs: L-valine transport | H+ [cytoplasm] + L-valine [cytoplasm] => H+ [extracellular] + L-valine [extracellular] | several | - | TAT1 | -
r_1224_3_fwd: L-valine transport | H+ [extracellular] + L-valine [extracellular] => H+ [cytoplasm] + L-valine [cytoplasm] | several | - | AGP1 | -
r_1224_3_rvs: L-valine transport | H+ [cytoplasm] + L-valine [cytoplasm] => H+ [extracellular] + L-valine [extracellular] | several | - | AGP1 | -
r_1224_4_fwd: L-valine transport | H+ [extracellular] + L-valine [extracellular] => H+ [cytoplasm] + L-valine [cytoplasm] | several | - | BAP3 | -
r_1224_4_rvs: L-valine transport | H+ [cytoplasm] + L-valine [cytoplasm] => H+ [extracellular] + L-valine [extracellular] | several | - | BAP3 | -
r_1224_5_fwd: L-valine transport | H+ [extracellular] + L-valine [extracellular] => H+ [cytoplasm] + L-valine [cytoplasm] | several | - | GAP1 | -
r_1224_5_rvs: L-valine transport | H+ [cytoplasm] + L-valine [cytoplasm] => H+ [extracellular] + L-valine [extracellular] | several | - | GAP1 | -
r_2093: valine transport | L-valine [cytoplasm] <=> L-valine [mitochondrion] | several | - | - | -
r_1225_1_fwd: lanosterol transport | lanosterol [extracellular] => lanosterol [cytoplasm] | several | - | PDR11 | -
r_1225_1_rvs: lanosterol transport | lanosterol [cytoplasm] => lanosterol [extracellular] | several | - | PDR11 | -
r_1225_2_fwd: lanosterol transport | lanosterol [extracellular] => lanosterol [cytoplasm] | several | - | AUS1 | -
r_1225_2_rvs: lanosterol transport | lanosterol [cytoplasm] => lanosterol [extracellular] | several | - | AUS1 | -
r_3551: lanosterol transport, cytoplasm-ER membrane | lanosterol [cytoplasm] <=> lanosterol [endoplasmic reticulum membrane] | several | - | - | -